One subsystem of blankName (saracardoso/Metabolic_Models), a genome-scale metabolic model of Homo sapiens: 62 reactions and 8 genes.

- H2O + propanoyl-CoA -> CoA + H+ + propanoate in the cytosol. MAR00154 (EC 3.1.2.2), encoded by ACOT7 or ACOT2 or ACOT9 or BAAT or ACOT4 or ACOT1 or ACOT6. PMID 11013297, 11013297. Rhea 40104, 40103.
- H2O + lauroyl-CoA -> CoA + H+ + lauric acid in the cytosol. MAR00189 (EC 3.1.2.2), encoded by ACOT7 or ACOT2 or BAAT or ACOT4 or ACOT1 or ACOT6. Closed in the default model.
- H2O + tridecanoyl-CoA -> CoA + H+ + tridecylic acid in the cytosol. MAR00193 (EC 3.1.2.2), encoded by ACOT7 or ACOT2 or BAAT or ACOT4 or ACOT1 or ACOT6. Closed in the default model.
- H2O + myristoyl-CoA -> CoA + H+ + myristic acid in the cytosol. MAR00197 (EC 3.1.2.2), encoded by ACOT7 or ACOT2 or BAAT or ACOT4 or ACOT1 or ACOT6. Closed in the default model.
- (9E)-tetradecenoyl-CoA + H2O -> (9E)-tetradecenoic acid + CoA + H+ in the cytosol. MAR00201 (EC 3.1.2.2), encoded by ACOT7 or ACOT2 or BAAT or ACOT4 or ACOT1 or ACOT6. Closed in the default model.
- (7Z)-tetradecenoyl-CoA + H2O -> (7Z)-tetradecenoic acid + CoA + H+ in the cytosol. MAR00206 (EC 3.1.2.2), encoded by ACOT7 or ACOT2 or BAAT or ACOT4 or ACOT1 or ACOT6. Closed in the default model.
- 5-tetradecenoyl-CoA + H2O -> CoA + H+ + physeteric acid in the cytosol. MAR00210 (EC 3.1.2.2), encoded by ACOT7 or ACOT2 or BAAT or ACOT4 or ACOT1 or ACOT6. Closed in the default model.
- H2O + pentadecanoyl-CoA -> CoA + H+ + pentadecylic acid in the cytosol. MAR00214 (EC 3.1.2.2), encoded by ACOT7 or ACOT2 or BAAT or ACOT4 or ACOT1 or ACOT6. Closed in the default model.
- H2O + palmitoyl-CoA -> CoA + H+ + palmitate in the cytosol. MAR00223 (EC 3.1.2.2), encoded by ACOT7 or ACOT2 or BAAT or ACOT4 or ACOT1 or ACOT6. KEGG R01274. Closed in the default model.
- H2O + palmitoleoyl-CoA -> CoA + H+ + palmitolate in the cytosol. MAR00230 (EC 3.1.2.2), encoded by ACOT7 or ACOT2 or BAAT or ACOT4 or ACOT1 or ACOT6. Closed in the default model.
- 7-hexadecenoyl-CoA + H2O -> 7-palmitoleic acid + CoA + H+ in the cytosol. MAR00234 (EC 3.1.2.2), encoded by ACOT7 or ACOT2 or BAAT or ACOT4 or ACOT1 or ACOT6. Closed in the default model.
- H2O + heptadecanoyl-CoA -> CoA + H+ + margaric acid in the cytosol. MAR00238 (EC 3.1.2.2), encoded by ACOT7 or ACOT2 or BAAT or ACOT4 or ACOT1 or ACOT6. Closed in the default model.
- (10Z)-heptadecenoyl-CoA + H2O -> (10Z)-heptadecenoic acid + CoA + H+ in the cytosol. MAR00242 (EC 3.1.2.2), encoded by ACOT7 or ACOT2 or BAAT or ACOT4 or ACOT1 or ACOT6. Closed in the default model.
- 9-heptadecenoyl-CoA + H2O -> 9-heptadecylenic acid + CoA + H+ in the cytosol. MAR00246 (EC 3.1.2.2), encoded by ACOT7 or ACOT2 or BAAT or ACOT4 or ACOT1 or ACOT6. Closed in the default model.
- H2O + stearoyl-CoA -> CoA + H+ + stearate in the cytosol. MAR00250 (EC 3.1.2.2), encoded by ACOT7 or ACOT2 or BAAT or ACOT4 or ACOT1 or ACOT6. PMID 10092594, 9153233, 16103133, 16940157, 16103133, 16940157, 10578051, 16103133, 16940157, 16103133, 16940157, 16103133, 16940157, 16940157. KEGG R08174; MetaNetX MNXR99133. Closed in the default model.
- (13Z)-octadecenoyl-CoA + H2O -> (13Z)-octadecenoic acid + CoA + H+ in the cytosol. MAR00256 (EC 3.1.2.2), encoded by ACOT7 or ACOT2 or BAAT or ACOT4 or ACOT1 or ACOT6. Closed in the default model.
- cis-vaccenoyl-CoA + H2O -> cis-vaccenic acid + CoA + H+ in the cytosol. MAR00260 (EC 3.1.2.2), encoded by ACOT7 or ACOT2 or BAAT or ACOT4 or ACOT1 or ACOT6. Closed in the default model.
- H2O + oleoyl-CoA -> CoA + H+ + oleate in the cytosol. MAR00264 (EC 3.1.2.2), encoded by ACOT7 or ACOT2 or BAAT or ACOT4 or ACOT1 or ACOT6. MetaNetX MNXR99134. Closed in the default model.
- (9E)-octadecenoyl-CoA + H2O -> CoA + elaidate + H+ in the cytosol. MAR00268 (EC 3.1.2.2), encoded by ACOT7 or ACOT2 or BAAT or ACOT4 or ACOT1 or ACOT6. Closed in the default model.
- (7Z)-octadecenoyl-CoA + H2O -> (7Z)-octadecenoic acid + CoA + H+ in the cytosol. MAR00272 (EC 3.1.2.2), encoded by ACOT7 or ACOT2 or BAAT or ACOT4 or ACOT1 or ACOT6. Closed in the default model.
- (6Z,9Z)-octadecadienoyl-CoA + H2O -> (6Z,9Z)-octadecadienoic acid + CoA + H+ in the cytosol. MAR00276 (EC 3.1.2.2), encoded by ACOT7 or ACOT2 or BAAT or ACOT4 or ACOT1 or ACOT6. Closed in the default model.
- H2O + nonadecanoyl-CoA -> CoA + H+ + nonadecylic acid in the cytosol. MAR00280 (EC 3.1.2.2), encoded by ACOT7 or ACOT2 or BAAT or ACOT4 or ACOT1 or ACOT6. Closed in the default model.
- eicosanoyl-CoA + H2O -> CoA + eicosanoate + H+ in the cytosol. MAR00284 (EC 3.1.2.2), encoded by ACOT7 or ACOT2 or BAAT or ACOT4 or ACOT1 or ACOT6. PMID 10092594, 9153233, 16103133, 16940157, 16103133, 16940157, 10578051, 16103133, 16940157, 16103133, 16940157, 16103133, 16940157, 16940157. Rhea 40148, 40147; KEGG R08175; MetaNetX MNXR103462. Closed in the default model.
- (13Z)-eicosenoyl-CoA + H2O -> (13Z)-eicosenoic acid + CoA + H+ in the cytosol. MAR00290 (EC 3.1.2.2), encoded by ACOT7 or ACOT2 or BAAT or ACOT4 or ACOT1 or ACOT6. Closed in the default model.
- (11Z)-eicosenoyl-CoA + H2O -> cis-gondoic acid + CoA + H+ in the cytosol. MAR00294 (EC 3.1.2.2), encoded by ACOT7 or ACOT2 or BAAT or ACOT4 or ACOT1 or ACOT6. KEGG R08186; MetaNetX MNXR103844. Closed in the default model.
- 9-eicosenoyl-CoA + H2O -> 9-eicosenoic acid + CoA + H+ in the cytosol. MAR00298 (EC 3.1.2.2), encoded by ACOT7 or ACOT2 or BAAT or ACOT4 or ACOT1 or ACOT6. Closed in the default model.
- (8Z,11Z)-eicosadienoyl-CoA + H2O -> 8,11-eicosadienoic acid + CoA + H+ in the cytosol. MAR00302 (EC 3.1.2.2), encoded by ACOT7 or ACOT2 or BAAT or ACOT4 or ACOT1 or ACOT6. Closed in the default model.
- (5Z,8Z,11Z)-eicosatrienoyl-CoA + H2O -> CoA + H+ + mead acid in the cytosol. MAR00306 (EC 3.1.2.2), encoded by ACOT7 or ACOT2 or BAAT or ACOT4 or ACOT1 or ACOT6. Closed in the default model.
- H2O + heneicosanoyl-CoA -> CoA + H+ + henicosanoic acid in the cytosol. MAR00310 (EC 3.1.2.2), encoded by ACOT7 or ACOT2 or BAAT or ACOT4 or ACOT1 or ACOT6. Closed in the default model.
- docosanoyl-CoA + H2O -> behenic acid + CoA + H+ in the cytosol. MAR00314 (EC 3.1.2.2), encoded by ACOT7 or ACOT2 or BAAT or ACOT4 or ACOT1 or ACOT6. PMID 10092594, 9153233, 16103133, 16940157, 16103133, 16940157, 10578051, 16103133, 16940157, 16103133, 16940157, 16103133, 16940157, 16940157. KEGG R08184; MetaNetX MNXR103463. Closed in the default model.
- (13Z)-docosenoyl-CoA + H2O -> cis-erucic acid + CoA + H+ in the cytosol. MAR00320 (EC 3.1.2.2), encoded by ACOT7 or ACOT2 or BAAT or ACOT4 or ACOT1 or ACOT6. KEGG R08187; MetaNetX MNXR103845. Closed in the default model.
- (11Z)-docosenoyl-CoA + H2O -> cis-cetoleic acid + CoA + H+ in the cytosol. MAR00324 (EC 3.1.2.2), encoded by ACOT7 or ACOT2 or BAAT or ACOT4 or ACOT1 or ACOT6. Closed in the default model.
- H2O + tricosanoyl-CoA -> CoA + H+ + tricosanoic acid in the cytosol. MAR00328 (EC 3.1.2.2), encoded by ACOT7 or ACOT2 or BAAT or ACOT4 or ACOT1 or ACOT6. Closed in the default model.
- H2O + tetracosanoyl-CoA -> CoA + H+ + lignocerate in the cytosol. MAR00332 (EC 3.1.2.2), encoded by ACOT7 or ACOT2 or BAAT or ACOT4 or ACOT1 or ACOT6. PMID 10092594, 9153233, 16103133, 16940157, 16103133, 16940157, 10578051, 16103133, 16940157, 16103133, 16940157, 16103133, 16940157, 16940157. KEGG R08185; MetaNetX MNXR103464, MNXR111757. Closed in the default model.
- (15Z)-tetracosenoyl-CoA + H2O -> CoA + H+ + nervonic acid in the cytosol. MAR00338 (EC 3.1.2.2), encoded by ACOT7 or ACOT2 or BAAT or ACOT4 or ACOT1 or ACOT6. KEGG R08188; MetaNetX MNXR103843. Closed in the default model.
- H2O + hexacosanoyl-CoA -> cerotic acid + CoA + H+ in the cytosol. MAR00342 (EC 3.1.2.2), encoded by ACOT7 or ACOT2 or BAAT or ACOT4 or ACOT1 or ACOT6. Closed in the default model.
- H2O + hexacosenoyl-CoA -> CoA + H+ + ximenic acid in the cytosol. MAR00346 (EC 3.1.2.2), encoded by ACOT7 or ACOT2 or BAAT or ACOT4 or ACOT1 or ACOT6. Closed in the default model.
- H2O + linolenoyl-CoA -> CoA + H+ + linolenate in the cytosol. MAR00350 (EC 3.1.2.2), encoded by ACOT7 or ACOT2 or BAAT or ACOT4 or ACOT1 or ACOT6. KEGG R08178. Closed in the default model.
- (6Z,9Z,12Z,15Z)-octadecatetraenoyl-CoA + H2O -> CoA + H+ + stearidonic acid in the cytosol. MAR00354 (EC 3.1.2.2), encoded by ACOT7 or ACOT2 or BAAT or ACOT4 or ACOT1 or ACOT6. Closed in the default model.
- (8Z,11Z,14Z,17Z)-eicosatetraenoyl-CoA + H2O -> CoA + H+ + omega-3-arachidonic acid in the cytosol. MAR00358 (EC 3.1.2.2), encoded by ACOT7 or ACOT2 or BAAT or ACOT4 or ACOT1 or ACOT6. Closed in the default model.
- (5Z,8Z,11Z,14Z,17Z)-eicosapentaenoyl-CoA + H2O -> CoA + EPA + H+ in the cytosol. MAR00362 (EC 3.1.2.2), encoded by ACOT7 or ACOT2 or BAAT or ACOT4 or ACOT1 or ACOT6. KEGG R08179. Closed in the default model.
- (7Z,10Z,13Z,16Z,19Z)-docosapentaenoyl-CoA + H2O -> CoA + DPA + H+ in the cytosol. MAR00366 (EC 3.1.2.2), encoded by ACOT7 or ACOT2 or BAAT or ACOT4 or ACOT1 or ACOT6. KEGG R08189. Closed in the default model.
- (9Z,12Z,15Z,18Z,21Z)-tetracosapentaenoyl-CoA + H2O -> (9Z,12Z,15Z,18Z,21Z)-TPA + CoA + H+ in the cytosol. MAR00370 (EC 3.1.2.2), encoded by ACOT7 or ACOT2 or BAAT or ACOT4 or ACOT1 or ACOT6. Closed in the default model.
- (6Z,9Z,12Z,15Z,18Z,21Z)-tetracosahexaenoyl-CoA + H2O -> (6Z,9Z,12Z,15Z,18Z,21Z)-THA + CoA + H+ in the cytosol. MAR00374 (EC 3.1.2.2), encoded by ACOT7 or ACOT2 or BAAT or ACOT4 or ACOT1 or ACOT6. Closed in the default model.
- (4Z,7Z,10Z,13Z,16Z,19Z)-docosahexaenoyl-CoA + H2O -> CoA + DHA + H+ in the cytosol. MAR00378 (EC 3.1.2.2), encoded by ACOT7 or ACOT2 or BAAT or ACOT4 or ACOT1 or ACOT6. KEGG R08180. Closed in the default model.
- (11Z,14Z,17Z)-eicosatrienoyl-CoA + H2O -> (11Z,14Z,17Z)-eicosatrienoic acid + CoA + H+ in the cytosol. MAR00382 (EC 3.1.2.2), encoded by ACOT7 or ACOT2 or BAAT or ACOT4 or ACOT1 or ACOT6. KEGG R08192. Closed in the default model.
- 13,16,19-docosatrienoyl-CoA + H2O -> 13,16,19-docosatrienoic acid + CoA + H+ in the cytosol. MAR00386 (EC 3.1.2.2), encoded by ACOT7 or ACOT2 or BAAT or ACOT4 or ACOT1 or ACOT6. Closed in the default model.
- 10,13,16,19-docosatetraenoyl-CoA + H2O -> 10,13,16,19-docosatetraenoic acid + CoA + H+ in the cytosol. MAR00390 (EC 3.1.2.2), encoded by ACOT7 or ACOT2 or BAAT or ACOT4 or ACOT1 or ACOT6. Closed in the default model.
- 12,15,18,21-tetracosatetraenoyl-CoA + H2O -> 12,15,18,21-tetracosatetraenoic acid + CoA + H+ in the cytosol. MAR00394 (EC 3.1.2.2), encoded by ACOT7 or ACOT2 or BAAT or ACOT4 or ACOT1 or ACOT6. Closed in the default model.
- H2O + linoleoyl-CoA -> CoA + H+ + linoleate in the cytosol. MAR00398 (EC 3.1.2.2), encoded by ACOT7 or ACOT2 or BAAT or ACOT4 or ACOT1 or ACOT6. KEGG R08177. Closed in the default model.
- gamma-linolenoyl-CoA + H2O -> CoA + gamma-linolenate + H+ in the cytosol. MAR00402 (EC 3.1.2.2), encoded by ACOT7 or ACOT2 or BAAT or ACOT4 or ACOT1 or ACOT6. KEGG R08181. Closed in the default model.
- dihomo-gamma-linolenoyl-CoA + H2O -> CoA + dihomo-gamma-linolenate + H+ in the cytosol. MAR00406 (EC 3.1.2.2), encoded by ACOT7 or ACOT2 or BAAT or ACOT4 or ACOT1 or ACOT6. KEGG R08182. Closed in the default model.
- arachidonyl-CoA + H2O -> arachidonate + CoA + H+ in the cytosol. MAR00410 (EC 3.1.2.2), encoded by ACOT7 or ACOT2 or BAAT or ACOT4 or ACOT1 or ACOT6. KEGG R08183. Closed in the default model.
- (7Z,10Z,13Z,16Z)-docosatetraenoyl-CoA + H2O -> adrenic acid + CoA + H+ in the cytosol. MAR00414 (EC 3.1.2.2), encoded by ACOT7 or ACOT2 or BAAT or ACOT4 or ACOT1 or ACOT6. KEGG R08191. Closed in the default model.
- (9Z,12Z,15Z,18Z)-tetracosatetraenoyl-CoA + H2O -> (9Z,12Z,15Z,18Z)-TTA + CoA + H+ in the cytosol. MAR00418 (EC 3.1.2.2), encoded by ACOT7 or ACOT2 or BAAT or ACOT4 or ACOT1 or ACOT6. Closed in the default model.
- (6Z,9Z,12Z,15Z,18Z)-tetracosapentaenoyl-CoA + H2O -> (6Z,9Z,12Z,15Z,18Z)-TPA + CoA + H+ in the cytosol. MAR00422 (EC 3.1.2.2), encoded by ACOT7 or ACOT2 or BAAT or ACOT4 or ACOT1 or ACOT6. Closed in the default model.
- (4Z,7Z,10Z,13Z,16Z)-docosapentaenoyl-CoA + H2O -> (4Z,7Z,10Z,13Z,16Z)-DPA + CoA + H+ in the cytosol. MAR00426 (EC 3.1.2.2), encoded by ACOT7 or ACOT2 or BAAT or ACOT4 or ACOT1 or ACOT6. Closed in the default model.
- (11Z,14Z)-eicosadienoyl-CoA + H2O -> (11Z,14Z)-eicosadienoic acid + CoA + H+ in the cytosol. MAR00430 (EC 3.1.2.2), encoded by ACOT7 or ACOT2 or BAAT or ACOT4 or ACOT1 or ACOT6. KEGG R08190. Closed in the default model.
- (13Z,16Z)-docosadienoyl-CoA + H2O -> (13Z,16Z)-docosadienoic acid + CoA + H+ in the cytosol. MAR00434 (EC 3.1.2.2), encoded by ACOT7 or ACOT2 or BAAT or ACOT4 or ACOT1 or ACOT6. KEGG R08273. Closed in the default model.
- 10,13,16-docosatrienoyl-CoA + H2O -> 10,13,16-docosatriynoic acid + CoA + H+ in the cytosol. MAR00438 (EC 3.1.2.2), encoded by ACOT7 or ACOT2 or BAAT or ACOT4 or ACOT1 or ACOT6. Closed in the default model.
- acetyl-CoA + H2O -> acetate + CoA + H+ in the peroxisome. MAR03475 (EC 3.1.2.27), encoded by ACOT8. PMID 10092594, 16756494. Rhea 20290, 20289; KEGG R00227; MetaNetX MNXR95363. Closed in the default model.
- formyl-CoA + H2O -> CoA + formate + H+ in the cytosol. MAR03477, no gene assigned. PMID 9166898. Rhea 19742, 19741; KEGG R00521; MetaNetX MNXR99473.

Genes: ACOT7, ACOT2, ACOT9, BAAT, ACOT4, ACOT1, ACOT6, ACOT8

Subsystem: Acyl-CoA hydrolysis